ecoli_k12 (kshitijtandon/fisabio-gapseq-workshop): UMP biosynthesis I
Organism: an organism or community that the file does not name
12 reactions and 11 genes.

1. L-Glutamine amidohydrolase (rxn00189_c0), EC 6.3.5.5, 2.7.2.9
   H2O + L-Glutamine -> NH3 + L-Glutamate  (cytosol)
   Genes: NP_414573.1 and NP_414574.1 and (NP_415018.1 or NP_415200.1 or NP_416041.1) and NP_416527.1
   KEGG R00256; MetaNetX MNXR100030

2. hydrogen-carbonate:L-glutamine amido-ligase (ADP-forming, carbamate-phosphorylating) (rxn00414_c0), EC 6.3.5.5, 2.7.2.9
   H2O + 2 ATP + L-Glutamine + H2CO3 -> Phosphate + 2 H+ + 2 ADP + L-Glutamate + Carbamoylphosphate  (cytosol)
   Genes: NP_414573.1 and NP_414574.1
   KEGG R00575; MetaNetX MNXR96485

3. Carbamoyl-phosphate:L-aspartate carbamoyltransferase (rxn01018_c0), EC 2.1.3.2
   Carbamoylphosphate + L-Aspartate <-> Phosphate + H+ + N-Carbamoyl-L-aspartate  (cytosol)
   Genes: NP_418666.1
   KEGG R01397; MetaNetX MNXR96080

4. (S)-Dihydroorotate amidohydrolase (rxn01465_c0), EC 3.5.2.3
   H2O + S-Dihydroorotate <-> H+ + N-Carbamoyl-L-aspartate  (cytosol)
   Genes: NP_415580.1
   KEGG R01993; MetaNetX MNXR97428

5. rxn07456 (rxn07456_c0), EC 6.3.5.5, 2.7.2.9
   NH3 + 2 ATP + H2CO3 -> Phosphate + 2 H+ + 2 ADP + Carbamoylphosphate  (cytosol)
   Genes: NP_414573.1 and NP_414574.1
   KEGG R07641; MetaNetX MNXR96486

6. (S)-dihydroorotate:quinone oxidoreductase (rxn08335_c0), EC 1.3.5.2
   S-Dihydroorotate + Ubiquinone-8 -> Orotate + Ubiquinol-8  (cytosol)
   Genes: NP_415465.1

7. Orotidine-5'-phosphate:diphosphate phospho-alpha-D-ribosyl-transferase (rxn01362_c0), EC 2.4.2.10
   PRPP + Orotate -> PPi + H+ + Orotidylic acid  (cytosol)
   Genes: NP_418099.1
   KEGG R01870; MetaNetX MNXR102231

8. orotidine-5'-phosphate carboxy-lyase (UMP-forming) (rxn00710_c0), EC 4.1.1.23
   H+ + Orotidylic acid -> CO2 + UMP  (cytosol)
   Genes: NP_415797.1
   KEGG R00965; MetaNetX MNXR102190

9. 5-fluorouridine monophosphate:diphosphate phospho-alpha-D-ribosyl-transferase (rxn11759_c0), EC 2.4.2.10
   PRPP + 5-FU -> PPi + 5-Fluorouridine monophosphate  (cytosol)
   Genes: NP_418099.1
   KEGG R08231; MetaNetX MNXR95071

10. dihydroorotate dehydrogenase (rxn13690_c0), EC 1.3.5.2
   S-Dihydroorotate + Menaquinone 7 -> Orotate + mql7  (cytosol)
   Genes: NP_415465.1

11. dihydroorotate dehydrogenase (rxn13691_c0), EC 1.3.5.2
   S-Dihydroorotate + methylmenaquinone 7 -> Orotate + methymenaquinol 7  (cytosol)
   Genes: NP_415465.1

12. (S)-dihydroorotate:quinone oxidoreductase (rxn14299_c0), EC 1.3.5.2
   S-Dihydroorotate + Chinone -> Orotate + Quinol  (cytosol)
   Genes: NP_415465.1